One subsystem of blankName (saezlab/metabo-usecases), a genome-scale metabolic model of an organism or community that the file does not name: 20 reactions and 53 genes.

- O2 + tetrahydrobiopterin + tryptophan => 4alpha-hydroxytetrahydrobiopterin + 5-hydroxy-L-tryptophan in the cytosol. L-tryptophan,tetrahydrobiopterin:oxygen oxidoreductase(5-hydroxylating) (EC 1.14.16.4), encoded by Tph1 or Tph2.
- 5-hydroxy-L-tryptophan + H+ => CO2 + serotonin in the cytosol. 5-Hydroxy-L-tryptophan decarboxy-lyase (EC 4.1.1.28), encoded by Ddc. PMID 11513473.
- acetyl-CoA + serotonin => CoA + H+ + N-acetyl-serotonin in the cytosol. acetyl-CoA:aralkylamine N-acetyltransferase (EC 2.3.1.87), encoded by Aanat.
- N-acetyl-serotonin + SAM => H+ + melatonin + SAH in the cytosol. S-adenosyl-L-homocysteine:N-acetylserotonin O-methyltransferase (EC 2.1.1.4), encoded by Asmt.
- 6-hydroxymelatonin + H+ <=> hydroxide + melatonin in the cytosol. melatonin,NADPH---hemoprotein reductase:oxygen oxidoreductase (EC 1.14.14.1), encoded by Cyp1a1 or Cyp1a2 or Cyp1b1. PMID 12044950.
- hydroxide + melatonin <=> melatonin radical in the cytosol. MAR04552, no gene assigned. PMID 12044950.
- cyclic-3-hydroxymelatonin + H2O <=> hydroxide + melatonin radical in the cytosol. MAR04553, no gene assigned. PMID 12044950.
- melatonin + O2 => formyl-N-acetyl-5-methoxykynurenamine in the cytosol. melatonin:oxygen 2,3-dioxygenase (indole-decyclizing) (EC 1.13.11.52), encoded by Ido1 or Ido2. PMID 12044950, 12044950.
- 2 formyl-N-acetyl-5-methoxykynurenamine + H2O2 => CO2 + formate + H+ + 2 N-acetyl-5-methoxykynuramine in the cytosol. MAR04551, no gene assigned. PMID 12044950.
- 6-hydroxy-1,2,3,4-tetrahydro-beta-carboline + H2O <=> formaldehyde + serotonin in the cytosol. MAR04554, no gene assigned. PMID 8891913.
- SAM + serotonin => H+ + N-methylserotonin + SAH in the cytosol. S-Adenosyl-L-methionine:amine N-methyltransferase (EC 2.1.1.49), encoded by Inmt.
- N-methylserotonin + SAM <=> bufotenine + 2 H+ + SAH in the cytosol. S-Adenosyl-L-methionine:amine N-methyltransferase (EC 2.1.1.49), encoded by Inmt.
- O2 + serotonin => formyl-5-hydroxykynurenamine in the cytosol. 5-hydroxytryptamine:oxygen 2,3-dioxygenase (indole-decyclizing) (EC 1.13.11.52), encoded by Ido1 or Ido2.
- H2O + O2 + serotonin => 5-hydroxyindoleacetaldehyde + H+ + H2O2 + NH3 in the cytosol. 5-Hydroxytryptamine:oxygen oxidoreductase(deaminating)(flavin-containing) (EC 1.4.3.4), encoded by Maoa or Maob.
- 5-hydroxyindoleacetaldehyde + H2O + NAD+ => 5-hydroxyindoleacetate + 2 H+ + NADH in the cytosol. 5-Hydroxyindoleacetaldehyde:NAD+ oxidoreductase (EC 1.2.1.3), encoded by Aldh1b1 or Aldh2 or Aldh3a2 or Aldh7a1 or Aldh9a1. PMID 8155713, 8605195.
- 5-hydroxyindoleacetate + SAM => 5-methoxyindoleacetate + H+ + SAH in the cytosol. S-Adenosyl-L-methionine:N-acetylserotonin O-methyltransferase (EC 2.1.1.4), encoded by Asmt.
- 5-hydroxyindoleacetaldehyde + H2O + O2 => 5-hydroxyindoleacetate + H+ + H2O2 in the cytosol. 5-hydroxyindoleacetaldehyde:oxygen oxidoreductase (EC 1.2.3.1), encoded by Aox1. PMID 11569919, 16143537.
- 5-hydroxyindoleacetaldehyde + H+ + NADPH <=> 5-hydroxytryptophol + NADP+ in the cytosol. MAR04561 (EC 1.1.1.1), encoded by Adh1 or Adh4 or Adh5 or Adh6b or Adh7 or Adhfe1. PMID 10336614, 10336614, 10336614.
- 5-hydroxytryptophol + SAM => 5-methoxytryptophol + H+ + SAH in the cytosol. MAR04563 (EC 2.1.1.6), encoded by Comt or Tomt. PMID 7743212, 11821057.
- 6-hydroxymelatonin-sulfate + H+ <=> 6-hydroxymelatonin + sulfite in the cytosol. MAR04549 (EC 2.8.2.-), encoded by Chst10 or Chst2 or Chst4 or Chst5 or Chst7 or Chst8 or Chst9 or Gal3st2 or Gal3st2b or Gal3st2c or Gal3st3 or Gal3st4 or Hs2st1 or Hs6st1 or Hs6st2 or Hs6st3 or Ndst1 or Ndst2 or Ndst3 or Ndst4 or Sult1a1 or Sult1b1 or Sult1c1 or Sult1c2 or Sult4a1 or Ust.

Subsystem: Serotonin and melatonin biosynthesis